A KEGG organism pathway
Organism: Streptococcus suis JS14 (serotype 14) (Prokaryotes > Bacteria > Bacilli > Streptococcus)
The steps and any description are KEGG's general ones. This genome's genes are matched to them by orthology.

## Genes
  SSUJS14_0091: preprotein translocase subunit SecY [K03076]
  secE (SSUJS14_1944): putative preprotein translocase SecE subunit [K03073]
  secG (SSUJS14_1367): preprotein translocase subunit SecG [K03075]
  SSUJS14_1183: preprotein translocase subunit YajC [K03210]
  SSUJS14_1923: preprotein translocase subunit [K03210]
  SSUJS14_1684: preprotein translocase subunit YidC [K03217]
  SSUJS14_1975: hypothetical protein [K03217]
  secA (SSUJS14_1776): preprotein SecA subunit [K03070; EC 7.4.2.8]
  SSUJS14_0946: Signal recognition particle GTPase [K03106; EC 3.6.5.4]
  SSUJS14_1156: Signal recognition particle GTPase [K03110]
  SSUJS14_0217: Signal peptidase I [K03100; EC 3.4.21.89]
  SSUJS14_0437: Signal peptidase I [K03100; EC 3.4.21.89]
  SSUJS14_0463: putative signal peptidase IB [K03100; EC 3.4.21.89]
  SSUJS14_0511: Signal peptidase I [K03100; EC 3.4.21.89]
  prolipoprotein signal peptidase (SSUJS14_0868): Lsp [K03101; EC 3.4.23.36]

The pathway described above: Protein export - Streptococcus suis JS14 (serotype 14)
KEGG pathway sui03060
Class: Genetic Information Processing > Folding, sorting and degradation
